A KEGG organism pathway
Organism: Tolypothrix tenuis (Prokaryotes > Bacteria > Cyanobacteriota > Tolypothrix) (part 1 of 2)
Projected from a reference pathway through KEGG orthologs, so not all of it need apply to this organism.

[Reaction sequence 1]
1) CO2 + D-Ribulose 1,5-bisphosphate <=> 3-Phospho-D-glycerate. D-Ribulose 1,5-bisphosphate + CO2 + H2O <=> 2 3-Phospho-D-glycerate (R00024, EC 4.1.1.39). Catalysed by ribulose-bisphosphate carboxylase large chain: NIES37_03950; ribulose-bisphosphate carboxylase small chain: NIES37_03930.
2) 3-Phospho-D-glycerate <=> 3-Phospho-D-glyceroyl phosphate. ATP + 3-Phospho-D-glycerate <=> ADP + 3-Phospho-D-glyceroyl phosphate (R01512, EC 2.7.2.3). Catalysed by phosphoglycerate kinase: NIES37_52070.
3) 3-Phospho-D-glyceroyl phosphate <=> D-Glyceraldehyde 3-phosphate. D-Glyceraldehyde 3-phosphate + Orthophosphate + NAD+ <=> 3-Phospho-D-glyceroyl phosphate + NADH + H+ (R01061, EC 1.2.1.12, 1.2.1.59). Catalysed by glyceraldehyde 3-phosphate dehydrogenase (phosphorylating): NIES37_63560; glyceraldehyde-3-phosphate dehydrogenase (NAD(P)+) (phosphorylating): NIES37_49730. Alternatively: D-Glyceraldehyde 3-phosphate + Orthophosphate + NADP+ <=> 3-Phospho-D-glyceroyl phosphate + NADPH + H+ (R01063, EC 1.2.1.59). Catalysed by glyceraldehyde-3-phosphate dehydrogenase (NAD(P)+) (phosphorylating): NIES37_49730.
4) D-Glyceraldehyde 3-phosphate <=> Glycerone phosphate (R01015, EC 5.3.1.1). Catalysed by triosephosphate isomerase (TIM): NIES37_07810.
5) D-Glyceraldehyde 3-phosphate + Glycerone phosphate <=> D-Fructose 1,6-bisphosphate. D-Fructose 1,6-bisphosphate <=> Glycerone phosphate + D-Glyceraldehyde 3-phosphate (R01068, EC 4.1.2.13). Catalysed by fructose-bisphosphate aldolase, class II: NIES37_44330; fructose-bisphosphate aldolase, class I: NIES37_20380.
6) D-Fructose 1,6-bisphosphate <=> D-Fructose 6-phosphate. D-Fructose 1,6-bisphosphate + H2O <=> D-Fructose 6-phosphate + Orthophosphate (R00762, EC 3.1.3.11). Catalysed by fructose-1,6-bisphosphatase I: NIES37_53420; fructose-1,6-bisphosphatase II / sedoheptulose-1,7-bisphosphatase: NIES37_53310.
7) D-Fructose 6-phosphate + D-Glyceraldehyde 3-phosphate <=> D-Erythrose 4-phosphate + D-Xylulose 5-phosphate (R01067, EC 2.2.1.1). Catalysed by transketolase: NIES37_15780.
8) D-Erythrose 4-phosphate + Glycerone phosphate <=> Sedoheptulose 1,7-bisphosphate. Sedoheptulose 1,7-bisphosphate <=> Glycerone phosphate + D-Erythrose 4-phosphate (R01829, EC 4.1.2.13). Catalysed by fructose-bisphosphate aldolase, class II: NIES37_44330; fructose-bisphosphate aldolase, class I: NIES37_20380.
9) From the product of step 7: D-Erythrose 4-phosphate + D-Fructose 6-phosphate <=> Sedoheptulose 7-phosphate + D-Glyceraldehyde 3-phosphate. Sedoheptulose 7-phosphate + D-Glyceraldehyde 3-phosphate <=> D-Erythrose 4-phosphate + D-Fructose 6-phosphate (R08575, EC 2.2.1.2). Catalysed by transaldolase: NIES37_30460, NIES37_53430, NIES37_63540.
10) From the product of step 8: Sedoheptulose 1,7-bisphosphate <=> Sedoheptulose 7-phosphate. Sedoheptulose 1,7-bisphosphate + H2O <=> Sedoheptulose 7-phosphate + Orthophosphate (R01845, EC 3.1.3.11, 3.1.3.37). Catalysed by fructose-1,6-bisphosphatase II / sedoheptulose-1,7-bisphosphatase: NIES37_53310.
11) Sedoheptulose 7-phosphate + D-Glyceraldehyde 3-phosphate <=> D-Ribose 5-phosphate + D-Xylulose 5-phosphate (R01641, EC 2.2.1.1). Catalysed by transketolase: NIES37_15780.
12) D-Ribose 5-phosphate <=> D-Ribulose 5-phosphate (R01056, EC 5.3.1.6). Catalysed by ribose 5-phosphate isomerase A: NIES37_59700.
13) From the product of step 11: D-Xylulose 5-phosphate <=> D-Ribulose 5-phosphate. D-Ribulose 5-phosphate <=> D-Xylulose 5-phosphate (R01529, EC 5.1.3.1). Catalysed by ribulose-phosphate 3-epimerase: NIES37_48640.
14) D-Ribulose 5-phosphate <=> D-Ribulose 1,5-bisphosphate. ATP + D-Ribulose 5-phosphate <=> ADP + D-Ribulose 1,5-bisphosphate (R01523, EC 2.7.1.19). Catalysed by phosphoribulokinase: NIES37_60070, NIES37_64940.

[Reaction sequence 2]
1) beta-D-Glucose 6-phosphate <=> D-Glucono-1,5-lactone 6-phosphate. beta-D-Glucose 6-phosphate + NADP+ <=> D-Glucono-1,5-lactone 6-phosphate + NADPH + H+ (R02736, EC 1.1.1.363, 1.1.1.49). Catalysed by glucose-6-phosphate 1-dehydrogenase: NIES37_35830, zwf (NIES37_53440), NIES37_66870. Alternatively: beta-D-Glucose 6-phosphate + NAD+ <=> D-Glucono-1,5-lactone 6-phosphate + NADH + H+ (R10907, EC 1.1.1.363). Catalysed by glucose-6-phosphate 1-dehydrogenase: NIES37_35830, zwf, NIES37_66870.
2) D-Glucono-1,5-lactone 6-phosphate <=> 6-Phospho-D-gluconate. D-Glucono-1,5-lactone 6-phosphate + H2O <=> 6-Phospho-D-gluconate (R02035, EC 3.1.1.31). Catalysed by 6-phosphogluconolactonase: NIES37_12060.
3) 6-Phospho-D-gluconate <=> D-Ribulose 5-phosphate. 6-Phospho-D-gluconate + NADP+ <=> D-Ribulose 5-phosphate + CO2 + NADPH + H+ (R01528, EC 1.1.1.44). Catalysed by 6-phosphogluconate dehydrogenase: NIES37_55730. Alternatively: 6-Phospho-D-gluconate + NAD+ <=> D-Ribulose 5-phosphate + CO2 + NADH + H+ (R10221, EC 1.1.1.343). Catalysed by 6-phosphogluconate dehydrogenase: NIES37_55730.
4) D-Ribulose 5-phosphate <=> D-Xylulose 5-phosphate. Reaction R01529 (NIES37_48640), as in step 13 of reaction sequence 1.
5) From the product of step 3: D-Ribulose 5-phosphate <=> D-Ribose 5-phosphate. Reaction R01056 (NIES37_59700), as in step 12 of reaction sequence 1.
6) D-Ribose 5-phosphate + D-Xylulose 5-phosphate <=> Sedoheptulose 7-phosphate + D-Glyceraldehyde 3-phosphate. Reaction R01641 (NIES37_15780), as in step 11 of reaction sequence 1.
7) Sedoheptulose 7-phosphate + D-Glyceraldehyde 3-phosphate <=> D-Erythrose 4-phosphate + D-Fructose 6-phosphate. Reaction R08575 (NIES37_30460, NIES37_53430, NIES37_63540), as in step 9 of reaction sequence 1.
8) D-Erythrose 4-phosphate + D-Xylulose 5-phosphate <=> D-Fructose 6-phosphate + D-Glyceraldehyde 3-phosphate. Reaction R01067 (NIES37_15780), as in step 7 of reaction sequence 1.
9) D-Fructose 6-phosphate <=> alpha-D-Glucose 6-phosphate. alpha-D-Glucose 6-phosphate <=> D-Fructose 6-phosphate (R13199, EC 5.3.1.9). Catalysed by glucose-6-phosphate isomerase: NIES37_53210.
10) alpha-D-Glucose 6-phosphate <=> beta-D-Glucose 6-phosphate (R02739, EC 5.3.1.9). Catalysed by glucose-6-phosphate isomerase: NIES37_53210.

[Reaction sequence 3]
1) Sulfate <=> Adenylyl sulfate. ATP + Sulfate <=> Diphosphate + Adenylyl sulfate (R00529, EC 2.7.7.4). Catalysed by sulfate adenylyltransferase: sat (NIES37_23260).
2) Adenylyl sulfate <=> 3'-Phosphoadenylyl sulfate. ATP + Adenylyl sulfate <=> ADP + 3'-Phosphoadenylyl sulfate (R00509, EC 2.7.1.25). Catalysed by adenylylsulfate kinase: NIES37_70540.
3) 3'-Phosphoadenylyl sulfate <=> Sulfite. Thioredoxin + 3'-Phosphoadenylyl sulfate <=> Thioredoxin disulfide + Sulfite + Adenosine 3',5'-bisphosphate (R02021, EC 1.8.4.8). Catalysed by phosphoadenosine phosphosulfate reductase: NIES37_22350.
4) Sulfite <=> Hydrogen sulfide. Hydrogen sulfide + 6 Oxidized ferredoxin + 3 H2O <=> Sulfite + 6 Reduced ferredoxin + 6 H+ (R00859, EC 1.8.7.1). Catalysed by sulfite reductase (ferredoxin): NIES37_00640.

[Reaction sequence 4]
1) Nitrate <=> Nitrite. Nitrite + H2O + 2 Oxidized ferredoxin <=> Nitrate + 2 Reduced ferredoxin (R00791, EC 1.7.7.2). Catalysed by ferredoxin-nitrate reductase: NIES37_02260.
2) Nitrite <=> Ammonia. Ammonia + 2 H2O + 6 Oxidized ferredoxin <=> Nitrite + 6 Reduced ferredoxin + 6 H+ (R00790, EC 1.7.7.1). Catalysed by ferredoxin-nitrite reductase: nirA (NIES37_02320), NIES37_35090.

[Reaction sequence 5]
1) Phosphoenolpyruvate + CO2 <=> Oxaloacetate. Orthophosphate + Oxaloacetate <=> H2O + Phosphoenolpyruvate + CO2 (R00345, EC 4.1.1.31). Catalysed by phosphoenolpyruvate carboxylase: NIES37_43050.
2) Oxaloacetate <=> (S)-Malate. (S)-Malate + NAD+ <=> Oxaloacetate + NADH + H+ (R00342, EC 1.1.1.37). Catalysed by malate dehydrogenase: NIES37_53510.

[Reaction sequence 6 (genes listed for only part of it)]
1) Acetyl-CoA <=> Pyruvate. 2 Reduced ferredoxin + Acetyl-CoA + CO2 + 2 H+ <=> 2 Oxidized ferredoxin + Pyruvate + CoA (R01196, EC 1.2.7.1). Catalysed by pyruvate-ferredoxin/flavodoxin oxidoreductase: NIES37_08370, NIES37_40230. Alternatively: Pyruvate + CoA + Oxidized flavodoxin <=> Acetyl-CoA + CO2 + Reduced flavodoxin (R10866, EC 1.2.8.1). Catalysed by pyruvate-ferredoxin/flavodoxin oxidoreductase: NIES37_08370, NIES37_40230.
2) Pyruvate <=> Phosphoenolpyruvate. ATP + Pyruvate + H2O <=> AMP + Phosphoenolpyruvate + Orthophosphate (R00199, EC 2.7.9.2). Catalysed by pyruvate, water dikinase: NIES37_03430, NIES37_11850, NIES37_22620, NIES37_64060.
3) Phosphoenolpyruvate <=> Oxaloacetate. Reaction R00345 (NIES37_43050), as in step 1 of reaction sequence 5.
4) Oxaloacetate <=> (S)-Malate. Reaction R00342 (NIES37_53510), as in step 2 of reaction sequence 5.
5) (S)-Malate <=> Fumarate. Reaction R01082. No gene is listed for this step.
6) Fumarate <=> Succinate. Quinone + Succinate <=> Hydroquinone + Fumarate (R02164, EC 1.3.5.1). Catalysed by succinate dehydrogenase flavoprotein subunit: NIES37_07620; succinate dehydrogenase iron-sulfur subunit: NIES37_18140.
7) Succinate <=> Succinyl-CoA. ATP + Succinate + CoA <=> ADP + Orthophosphate + Succinyl-CoA (R00405, EC 6.2.1.5). Catalysed by succinyl-CoA synthetase alpha subunit: NIES37_46010; succinyl-CoA synthetase beta subunit: NIES37_46020.
8) Succinyl-CoA <=> 2-Oxoglutarate. Reaction R01197. No gene is listed for this step.
9) 2-Oxoglutarate <=> Isocitrate. Isocitrate + NADP+ <=> 2-Oxoglutarate + CO2 + NADPH + H+ (R00267, EC 1.1.1.42). Catalysed by isocitrate dehydrogenase: icd (NIES37_64840).
10) Isocitrate <=> cis-Aconitate. Isocitrate <=> cis-Aconitate + H2O (R01900, EC 4.2.1.3). Catalysed by aconitate hydratase 2 / 2-methylisocitrate dehydratase: NIES37_22450.
11) cis-Aconitate <=> Citrate. Citrate <=> cis-Aconitate + H2O (R01325, EC 4.2.1.3). Catalysed by aconitate hydratase 2 / 2-methylisocitrate dehydratase: NIES37_22450.
12) Citrate <=> (3S)-Citryl-CoA. Reaction R01322. No gene is listed for this step.
13) (3S)-Citryl-CoA <=> Oxaloacetate + Acetyl-CoA. Reaction R00354. No gene is listed for this step.

[Reaction sequence 7 (genes listed for only part of it)]
1) Glycine <=> L-Serine. 5,10-Methylenetetrahydrofolate + Glycine + H2O <=> Tetrahydrofolate + L-Serine (R00945, EC 2.1.2.1). Catalysed by glycine hydroxymethyltransferase: NIES37_03070.
2) L-Serine <=> Hydroxypyruvate. L-Serine + Glyoxylate <=> Hydroxypyruvate + Glycine (R00588, EC 2.6.1.45). Catalysed by alanine-glyoxylate transaminase / serine-glyoxylate transaminase / serine-pyruvate transaminase: NIES37_19330.
3) Hydroxypyruvate <=> D-Glycerate. D-Glycerate + NAD+ <=> Hydroxypyruvate + NADH + H+ (R01388, EC 1.1.1.26). Catalysed by glyoxylate reductase: NIES37_40470.
4) D-Glycerate <=> 2-Phospho-D-glycerate. Reaction R08572. No gene is listed for this step.
5) 2-Phospho-D-glycerate <=> Phosphoenolpyruvate. 2-Phospho-D-glycerate <=> Phosphoenolpyruvate + H2O (R00658, EC 4.2.1.11). Catalysed by enolase 1/2/3: NIES37_09100.
6) Phosphoenolpyruvate <=> Oxaloacetate. Reaction R00345 (NIES37_43050), as in step 1 of reaction sequence 5.
7) Oxaloacetate <=> (S)-Malate. Reaction R00342 (NIES37_53510), as in step 2 of reaction sequence 5.
8) (S)-Malate <=> L-Malyl-CoA. Reaction R01256. No gene is listed for this step.
9) L-Malyl-CoA <=> Glyoxylate. Reaction R00473. No gene is listed for this step.
10) Glyoxylate <=> Glycine. Reaction R00588 (NIES37_19330), as in step 2 of reaction sequence 7.

[Further reactions]
Acetyl-CoA <=> Malonyl-CoA. ATP + Acetyl-CoA + HCO3- <=> ADP + Orthophosphate + Malonyl-CoA (R00742, EC 6.4.1.2). Catalysed by acetyl-CoA carboxylase, biotin carboxylase subunit: NIES37_18080; acetyl-CoA carboxylase carboxyl transferase subunit alpha: NIES37_04880; acetyl-CoA carboxylase carboxyl transferase subunit beta: NIES37_30980; acetyl-CoA carboxylase biotin carboxyl carrier protein: NIES37_49680.
2-Hydroxymuconate <=> gamma-Oxalocrotonate (R03966, EC 5.3.2.6). Catalysed by 4-oxalocrotonate tautomerase: NIES37_25480.
Acetaldehyde <=> Acetyl-CoA. Acetaldehyde + CoA + NAD+ <=> Acetyl-CoA + NADH + H+ (R00228, EC 1.2.1.10). Catalysed by acetaldehyde dehydrogenase / alcohol dehydrogenase: NIES37_48230.
2-Hydroxy-5-methyl-cis,cis-muconate <=> 2-Oxo-5-methyl-cis-muconate (R05389, EC 5.3.2.6). Catalysed by 4-oxalocrotonate tautomerase: NIES37_25480.
Oxaloacetate + Acetyl-CoA <=> Citrate. Citrate + CoA <=> Acetyl-CoA + H2O + Oxaloacetate (R00351, EC 2.3.3.5). Catalysed by 2-methylcitrate synthase: gltA (NIES37_43280).
Isocitrate <=> Oxalosuccinate. Isocitrate + NADP+ <=> Oxalosuccinate + NADPH + H+ (R01899, EC 1.1.1.42). Catalysed by isocitrate dehydrogenase: icd.
Oxalosuccinate <=> 2-Oxoglutarate. Oxalosuccinate <=> 2-Oxoglutarate + CO2 (R00268, EC 1.1.1.42). Catalysed by isocitrate dehydrogenase: icd.
2-Oxoglutarate <=> L-Glutamate. L-Glutamate + NADP+ + H2O <=> 2-Oxoglutarate + Ammonia + NADPH + H+ (R00248, EC 1.4.1.3). Catalysed by glutamate dehydrogenase (NAD(P)+): NIES37_12760.
5-Oxopentanoate <=> Glutarate. 5-Oxopentanoate + NAD+ + H2O <=> Glutarate + NADH + H+ (R02401, EC 1.2.1.20). Catalysed by succinate-semialdehyde dehydrogenase / glutarate-semialdehyde dehydrogenase: NIES37_65930.
(S)-2-Hydroxyglutarate <=> 2-Oxoglutarate. (S)-2-Hydroxyglutarate + Quinone <=> 2-Oxoglutarate + Hydroquinone (R12217, EC 1.1.5.13). Catalysed by (S)-2-hydroxyglutarate dehydrogenase: NIES37_53090.
Acetate <=> Acetyl phosphate. ATP + Acetate <=> ADP + Acetyl phosphate (R00315, EC 2.7.2.1). Catalysed by acetate kinase: NIES37_41080.
Acetate <=> Acetyl-CoA. ATP + Acetate + CoA <=> AMP + Diphosphate + Acetyl-CoA (R00235, EC 6.2.1.1). Catalysed by acetyl-CoA synthetase: NIES37_11990.
10-Formyltetrahydrofolate <=> 5,10-Methenyltetrahydrofolate. 5,10-Methenyltetrahydrofolate + H2O <=> 10-Formyltetrahydrofolate + H+ (R01655, EC 3.5.4.9). Catalysed by methylenetetrahydrofolate dehydrogenase (NADP+) / methenyltetrahydrofolate cyclohydrolase: NIES37_34600.
5,10-Methenyltetrahydrofolate <=> 5,10-Methylenetetrahydrofolate. 5,10-Methylenetetrahydrofolate + NADP+ <=> 5,10-Methenyltetrahydrofolate + NADPH (R01220, EC 1.5.1.5). Catalysed by methylenetetrahydrofolate dehydrogenase (NADP+) / methenyltetrahydrofolate cyclohydrolase: NIES37_34600.
5,10-Methylenetetrahydrofolate <=> 5-Methyltetrahydrofolate. 5-Methyltetrahydrofolate + NAD+ <=> 5,10-Methylenetetrahydrofolate + NADH + H+ (R07168, EC 1.5.1.54). Catalysed by methylenetetrahydrofolate reductase (NADH): NIES37_16060.
5-Amino-6-(1-D-ribitylamino)uracil <=> 5-Amino-5-(4-hydroxybenzyl)-6-(D-ribitylimino)-5,6-dihydrouracil. 5-Amino-6-(1-D-ribitylamino)uracil + L-Tyrosine + S-Adenosyl-L-methionine <=> 5-Amino-5-(4-hydroxybenzyl)-6-(D-ribitylimino)-5,6-dihydrouracil + Iminoglycine + L-Methionine + 5'-Deoxyadenosine (R12161, EC 2.5.1.147). Catalysed by 5-amino-6-(D-ribitylamino)uracil---L-tyrosine 4-hydroxyphenyl transferase: NIES37_05500.
5-Amino-5-(4-hydroxybenzyl)-6-(D-ribitylimino)-5,6-dihydrouracil <=> 7,8-Didemethyl-8-hydroxy-5-deazariboflavin. 5-Amino-5-(4-hydroxybenzyl)-6-(D-ribitylimino)-5,6-dihydrouracil + S-Adenosyl-L-methionine <=> 7,8-Didemethyl-8-hydroxy-5-deazariboflavin + Ammonia + L-Methionine + 5'-Deoxyadenosine (R12162, EC 4.3.1.32). Catalysed by 7,8-didemethyl-8-hydroxy-5-deazariboflavin synthase: NIES37_59420.
(2R)-O-Phospho-3-sulfolactate <=> (2R)-3-Sulfolactate. (2R)-O-Phospho-3-sulfolactate + H2O <=> (2R)-3-Sulfolactate + Orthophosphate (R05789, EC 3.1.3.71). Catalysed by 2-phosphosulfolactate phosphatase: NIES37_34790, NIES37_35900.
(2R)-3-Sulfolactate <=> 3-Sulfopyruvate. (2R)-3-Sulfolactate + NAD+ <=> 3-Sulfopyruvate + NADH + H+ (R07136, EC 1.1.1.37). Catalysed by malate dehydrogenase: NIES37_53510.
L-Aspartate <=> 4-Phospho-L-aspartate. ATP + L-Aspartate <=> ADP + 4-Phospho-L-aspartate (R00480, EC 2.7.2.4). Catalysed by aspartate kinase: NIES37_33910.
4-Phospho-L-aspartate <=> L-Aspartate 4-semialdehyde. L-Aspartate 4-semialdehyde + Orthophosphate + NADP+ <=> 4-Phospho-L-aspartate + NADPH + H+ (R02291, EC 1.2.1.11). Catalysed by aspartate-semialdehyde dehydrogenase: NIES37_41920.
D-Galacturonate <=> D-Tagaturonate (R01983, EC 5.3.1.12). Catalysed by glucuronate isomerase: NIES37_20240.
2-Dehydro-3-deoxy-6-phospho-D-gluconate <=> Pyruvate + D-Glyceraldehyde 3-phosphate. 2-Dehydro-3-deoxy-6-phospho-D-gluconate <=> D-Glyceraldehyde 3-phosphate + Pyruvate (R05605, EC 4.1.2.14). Catalysed by 2-dehydro-3-deoxyphosphogluconate aldolase / (4S)-4-hydroxy-2-oxoglutarate aldolase: NIES37_26720.
3-Oxopropanoate <=> Acetyl-CoA. 3-Oxopropanoate + CoA + NAD+ <=> Acetyl-CoA + CO2 + NADH + H+ (R00705, EC 1.2.1.18, 1.2.1.27). Catalysed by malonate-semialdehyde dehydrogenase (acetylating) / methylmalonate-semialdehyde dehydrogenase: NIES37_47720.
3-Oxopropanoate <=> Acetyl-CoA. 3-Oxopropanoate + CoA + NADP+ <=> Acetyl-CoA + CO2 + NADPH + H+ (R00706, EC 1.2.1.18). Catalysed by malonate-semialdehyde dehydrogenase (acetylating) / methylmalonate-semialdehyde dehydrogenase: NIES37_47720.
D-Fructose 6-phosphate <=> D-Fructose 1,6-bisphosphate. ATP + D-Fructose 6-phosphate <=> ADP + D-Fructose 1,6-bisphosphate (R00756, EC 2.7.1.11). Catalysed by ATP-dependent phosphofructokinase / diphosphate-dependent phosphofructokinase: NIES37_21390, NIES37_23140.
(Z)-But-2-ene-1,2,3-tricarboxylate <=> (2S,3R)-3-Hydroxybutane-1,2,3-tricarboxylate. (2S,3R)-3-Hydroxybutane-1,2,3-tricarboxylate <=> (Z)-But-2-ene-1,2,3-tricarboxylate + H2O (R04425, EC 4.2.1.99). Catalysed by aconitate hydratase 2 / 2-methylisocitrate dehydratase: NIES37_22450.
Acetaldehyde <=> Acetate. Acetaldehyde + NAD+ + H2O <=> Acetate + NADH + H+ (R00710, EC 1.2.1.3). Catalysed by aldehyde dehydrogenase (NAD+): NIES37_00160, NIES37_42040.
Acetylene <=> Ethylene. Acetylene + Reduced ferredoxin + 2 H+ + ATP + H2O <=> Ethylene + Oxidized ferredoxin + ADP + Orthophosphate (R05496, EC 1.18.6.1). Catalysed by nitrogenase molybdenum-iron protein alpha chain: NIES37_19660, NIES37_49130; nitrogenase iron protein NifH: NIES37_19670, NIES37_39330, NIES37_39430, NIES37_49140, nifH2 (NIES37_51570); nitrogenase molybdenum-iron protein beta chain: NIES37_19650, NIES37_49120.
Glycolate <=> Glyoxylate. Glycolate + Oxygen <=> Glyoxylate + Hydrogen peroxide (R00475, EC 1.1.3.15). Catalysed by glycolate dehydrogenase FAD-linked subunit: NIES37_62510; glycolate dehydrogenase FAD-binding subunit: NIES37_30400; glycolate dehydrogenase iron-sulfur subunit: NIES37_30390.
Glycolate <=> Glyoxylate. Glycolate + Acceptor <=> Glyoxylate + Reduced acceptor (R00476, EC 1.1.99.14). Catalysed by glycolate dehydrogenase FAD-linked subunit: NIES37_62510; glycolate dehydrogenase FAD-binding subunit: NIES37_30400; glycolate dehydrogenase iron-sulfur subunit: NIES37_30390.
Glycolate <=> Glyoxylate. Glycolate + NAD+ <=> Glyoxylate + NADH + H+ (R00717, EC 1.1.1.26). Catalysed by glyoxylate reductase: NIES37_40470.
Pyruvate <=> Phosphoenolpyruvate. ATP + Pyruvate <=> ADP + Phosphoenolpyruvate (R00200, EC 2.7.1.40). Catalysed by pyruvate kinase: NIES37_03740, pykF4 (NIES37_22600), NIES37_63550.
Pyruvate <=> Acetyl-CoA. Pyruvate + CoA + NAD+ <=> Acetyl-CoA + CO2 + NADH + H+ (R00209, EC 1.2.1.104). Catalysed by pyruvate dehydrogenase E1 component subunit alpha: NIES37_44290; pyruvate dehydrogenase E1 component subunit beta: NIES37_58200; dihydrolipoyl dehydrogenase: NIES37_54890; pyruvate dehydrogenase E2 component (dihydrolipoyllysine-residue acetyltransferase): NIES37_14530.
Pyruvate <=> Acetyl-CoA. Acetyl-CoA + Formate <=> CoA + Pyruvate (R00212, EC 2.3.1.54). Catalysed by formate C-acetyltransferase: NIES37_48210.
Succinate semialdehyde <=> Succinate. Succinate semialdehyde + NAD+ + H2O <=> Succinate + NADH + H+ (R00713, EC 1.2.1.16). Catalysed by succinate-semialdehyde dehydrogenase / glutarate-semialdehyde dehydrogenase: NIES37_65930.
Succinate semialdehyde <=> Succinate. Succinate semialdehyde + NADP+ + H2O <=> Succinate + NADPH + H+ (R00714, EC 1.2.1.16, 1.2.1.79). Catalysed by succinate-semialdehyde dehydrogenase / glutarate-semialdehyde dehydrogenase: NIES37_65930.
L-Glutamate <=> L-Glutamine. 2 L-Glutamate + 2 Oxidized ferredoxin <=> L-Glutamine + 2-Oxoglutarate + 2 Reduced ferredoxin + 2 H+ (R00021, EC 1.4.7.1). Catalysed by glutamate synthase (ferredoxin): NIES37_57470.

Name of this pathway: Microbial metabolism in diverse environments - Tolypothrix tenuis
KEGG pathway ttq01120
Class: Pathway map
